One subsystem of m9-EX_glc_e:7.44-controlContext_Model (extrevaro/e-merlin), a genome-scale metabolic model of Pseudomonas putida KT2440: 5 reactions and 5 genes.
The model file names no subsystems; reactions are grouped by the subsystem or pathway that their identifiers have in BiGG, VMH, KEGG or MetaCyc, so a group may be only a fragment of its pathway.

1. Dihydropyrimidinase (5,6-dihydrouracil), EC 3.5.2.2
   5,6-dihydrouracil + H2O -> N-Carbamoyl-beta-alanine + H+  (cytosol)
   Genes: PP_4036

2. B-ureidopropionase, EC 3.5.1.6
   N-Carbamoyl-beta-alanine + 2 H+ + H2O -> Beta-Alanine + CO2 + Ammonium  (cytosol)
   Genes: PP_0614 or PP_4034

3. Dihydropyrimidinase (dihydrothymine), EC 3.5.2.2
   5,6-Dihydrothymine + H2O -> 3-Ureidoisobutyrate + H+  (cytosol)
   Genes: PP_4036

4. Dihydrouracil dehydrogenase (NADP), EC 1.3.1.2
   5,6-dihydrouracil + Nicotinamide adenine dinucleotide phosphate <-> H+ + Nicotinamide adenine dinucleotide phosphate - reduced + Uracil  (cytosol)
   Genes: PP_4037 and PP_4038

5. Dihydrothymin dehydrogenase (NADP), EC 1.3.1.2
   5,6-Dihydrothymine + Nicotinamide adenine dinucleotide phosphate <-> H+ + Nicotinamide adenine dinucleotide phosphate - reduced + Thymine C5H6N2O2  (cytosol)
   Genes: PP_4037 and PP_4038

Genes: PP_4036, PP_0614, PP_4034, PP_4037, PP_4038

Subsystem: Pyrimidine catabolism